Pseudomonas putida KT2440 merged with RP_model_1_4 (brsynth/rptools): seed:Peptidoglycan Biosynthesis 2
Organism: Pseudomonas putida KT2440
8 reactions and 9 genes.

1. R27A5E88F, EC 5.1.1.3
   D-glutamate <=> L-glutamate  (cytoplasm)
   Genes: MURI_PSEPK
   Rhea 12813, 12814; KEGG R00260; MetaNetX MNXR100288

2. R802C2BCE, EC 2.5.1.7
   UDP-N-acetyl-alpha-D-glucosamine + phosphoenolpyruvate => UDP-N-acetyl-3-O-(1-carboxyvinyl)-alpha-D-glucosamine + phosphate  (cytoplasm)
   Genes: MURA_PSEPK
   Rhea 18681, 18682; KEGG R00660; MetaNetX MNXR105032

3. R30601BA8, EC 1.3.1.98
   H(+) + UDP-N-acetyl-3-O-(1-carboxyvinyl)-alpha-D-glucosamine + NADPH => NADP(+) + UDP-N-acetyl-alpha-D-muramate  (cytoplasm)
   Genes: MURB_PSEPK
   Rhea 12248, 12249; KEGG R03192; MetaNetX MNXR141027

4. R9E6DCA3A, EC 6.3.2.8
   ATP + L-alanine + UDP-N-acetyl-alpha-D-muramate => H(+) + UDP-N-acetyl-alpha-D-muramoyl-L-alanine + ADP + phosphate  (cytoplasm)
   Genes: MURC_PSEPK
   Rhea 23372, 23373; KEGG R03193; MetaNetX MNXR141024

5. RF4DBBC5B, EC 6.3.2.9
   UDP-N-acetyl-alpha-D-muramoyl-L-alanine + ATP + D-glutamate => H(+) + ADP + phosphate + UDP-N-acetyl-alpha-D-muramoyl-L-alanyl-D-glutamate  (cytoplasm)
   Genes: MURD_PSEPK
   Rhea 16429, 16430; KEGG R02783; MetaNetX MNXR105038

6. RBEF6EB74, EC 6.3.2.4
   2 D-alanine + ATP <=> H(+) + D-alanyl-D-alanine + ADP + phosphate  (cytoplasm)
   Genes: DDLA_PSEPK or DDLB_PSEPK
   Rhea 11224, 11225; KEGG R01150; MetaNetX MNXR95678

7. RE5CA148A, EC 2.7.8.13
   UDP-N-acetyl-alpha-D-muramoyl-L-alanyl-gamma-D-glutamyl-meso-2,6-diaminopimeloyl-D-alanyl-D-alanine + all-trans-undecaprenyl phosphate => N-acetylmuramoyl-L-alanyl-D-glutamyl-meso-2,6-diaminopimelyl-D-alanyl-D-alanine-diphosphoundecaprenol + UMP  (cytoplasm)
   Genes: MRAY_PSEPK
   MetaNetX MNXR102373

8. R6A6C62B1, EC 2.4.1.227
   N-acetylmuramoyl-L-alanyl-D-glutamyl-meso-2,6-diaminopimelyl-D-alanyl-D-alanine-diphosphoundecaprenol + UDP-N-acetyl-alpha-D-glucosamine => H(+) + UDP + N-acetylmuramoyl-L-alanyl-D-glutamyl-meso-2,6-diaminopimelyl-D-alanyl-D-alanine-diphosphoundecaprenyl-N-acetylglucosamine  (cytoplasm)
   Genes: MURG_PSEPK
   Rhea 31227, 31228; KEGG R05032, R06174; MetaNetX MNXR139325